Mergem of model_cgriseus translated to metanetx (mergem v1.1.0) (natJimenez/eukaryo_methods): Reactions with no subsystem (part 1 of 10)
Organism: an organism or community that the file does not name
1191 reactions and 1516 genes.

1. ITP + D-Hexose <=> IDP + D-Hexose 6-phosphate (R02849__mito), EC 2.7.1.1
   ITP + D-Hexose ⇌ IDP + D-Hexose 6-phosphate  (mitochondria)
   Genes: EGV96340_1 or EGW02420_1 or EGV93784_1 or EGV93783_1 or EGV96489_1 or EGW08626_1
   KEGG R02849

2. ITP + D-Fructose <=> IDP + D-Fructose 6-phosphate (R00876__mito), EC 2.7.1.1
   ITP + D-Fructose ⇌ IDP + D-Fructose 6-phosphate  (mitochondria)
   Genes: EGW02420_1 or EGV96340_1 or EGV96489_1 or EGW08626_1 or EGV93783_1 or EGV93784_1
   KEGG R00876

3. ITP + D-Glucosamine <=> IDP + D-Glucosamine 6-phosphate (R01964__mito), EC 2.7.1.1
   ITP + D-Glucosamine ⇌ IDP + D-Glucosamine 6-phosphate  (mitochondria)
   Genes: EGV93783_1 or EGV93784_1 or EGW02420_1 or EGV96340_1 or EGV96489_1 or EGW08626_1
   KEGG R01964

4. ITP + D-Glucose <=> IDP + D-Glucose 6-phosphate (R00725__mito), EC 2.7.1.1
   D-Glucose + ITP ⇌ IDP + D-Glucose 6-phosphate  (mitochondria)
   Genes: EGW08626_1 or EGV93784_1 or EGV96340_1 or EGW02420_1 or EGV93783_1 or EGV96489_1
   KEGG R00725

5. ITP + D-Sorbitol <=> IDP + Sorbitol 6-phosphate (R02867__mito), EC 2.7.1.1
   ITP + D-Sorbitol ⇌ IDP + Sorbitol 6-phosphate  (mitochondria)
   Genes: EGV96340_1 or EGW08626_1 or EGV93783_1 or EGV93784_1 or EGW02420_1 or EGV96489_1
   KEGG R02867

6. ITP + D-Mannose <=> IDP + D-Mannose 6-phosphate (R01327__mito), EC 2.7.1.1
   ITP + D-Mannose ⇌ IDP + D-Mannose 6-phosphate  (mitochondria)
   Genes: EGV93783_1 or EGV93784_1 or EGW02420_1 or EGV96340_1 or EGV96489_1 or EGW08626_1
   KEGG R01327

7. dATP + D-Mannose <=> dADP + D-Mannose 6-phosphate (R01330__mito), EC 2.7.1.1
   D-Mannose + dATP ⇌ dADP + D-Mannose 6-phosphate  (mitochondria)
   Genes: EGW08626_1 or EGV93783_1 or EGV96340_1 or EGV96489_1 or EGV93784_1 or EGW02420_1
   KEGG R01330

8. dATP + D-Glucose <=> dADP + D-Glucose 6-phosphate (R01139__mito), EC 2.7.1.1
   D-Glucose + dATP ⇌ dADP + D-Glucose 6-phosphate  (mitochondria)
   Genes: EGV96489_1 or EGW02420_1 or EGV93783_1 or EGW08626_1 or EGV96340_1 or EGV93784_1
   KEGG R01139

9. dATP + D-Sorbitol <=> dADP + Sorbitol 6-phosphate (R02868__mito), EC 2.7.1.1
   D-Sorbitol + dATP ⇌ dADP + Sorbitol 6-phosphate  (mitochondria)
   Genes: EGV96340_1 or EGV93783_1 or EGW08626_1 or EGV93784_1 or EGW02420_1 or EGV96489_1
   KEGG R02868

10. dATP + D-Glucosamine <=> dADP + D-Glucosamine 6-phosphate (R01965__mito), EC 2.7.1.1
   D-Glucosamine + dATP ⇌ dADP + D-Glucosamine 6-phosphate  (mitochondria)
   Genes: EGW02420_1 or EGV96489_1 or EGW08626_1 or EGV93783_1 or EGV96340_1 or EGV93784_1
   KEGG R01965

11. dATP + D-Fructose <=> dADP + D-Fructose 6-phosphate (R01140__mito), EC 2.7.1.1
   D-Fructose + dATP ⇌ dADP + D-Fructose 6-phosphate  (mitochondria)
   Genes: EGW08626_1 or EGV93783_1 or EGV96489_1 or EGV93784_1 or EGV96340_1 or EGW02420_1
   KEGG R01140

12. dATP + D-Hexose <=> dADP + D-Hexose 6-phosphate (R02850__mito), EC 2.7.1.1
   D-Hexose + dATP ⇌ D-Hexose 6-phosphate + dADP  (mitochondria)
   Genes: EGV93783_1 or EGV96340_1 or EGV96489_1 or EGV93784_1 or EGW08626_1 or EGW02420_1
   KEGG R02850

13. ATP + D-Hexose <=> ADP + D-Hexose 6-phosphate (R02848__mito), EC 2.7.1.1
   ATP + D-Hexose ⇌ ADP + D-Hexose 6-phosphate  (mitochondria)
   Genes: EGV96489_1 or EGW08626_1 or EGV93783_1 or EGV93784_1 or EGV96340_1 or EGW02420_1
   KEGG R02848

14. ATP + D-Fructose <=> ADP + D-Fructose 6-phosphate (R00760__mito), EC 2.7.1.1
   ATP + D-Fructose ⇌ ADP + D-Fructose 6-phosphate  (mitochondria)
   Genes: EGV93783_1 or EGV93784_1 or EGV96489_1 or EGV96340_1 or EGW02420_1 or EGW08626_1
   KEGG R00760

15. ATP + D-Sorbitol <=> ADP + Sorbitol 6-phosphate (R02865__mito), EC 2.7.1.1
   ATP + D-Sorbitol ⇌ ADP + Sorbitol 6-phosphate  (mitochondria)
   Genes: EGW08626_1 or EGV96489_1 or EGW02420_1 or EGV93783_1 or EGV96340_1 or EGV93784_1
   KEGG R02865

16. NADH + H2O <=> AMP + NMNH (R11104__pero), EC 3.6.1.22
   NADH + H2O ⇌ NMNH + AMP  (peroxisome)
   Genes: EGW10001_1 or EGW00074_1
   KEGG R11104

17. ATP + (R)-Lipoate + [Lipoyl-carrier protein]-L-lysine <=> Protein N6-(lipoyl)lysine + AMP + Diphosphate (R11143__mito), EC 6.3.1.20
   ATP + [Lipoyl-carrier protein]-L-lysine + (R)-Lipoate ⇌ Protein N6-(lipoyl)lysine + Diphosphate + AMP  (mitochondria)
   Genes: EGW10904_1
   KEGG R11143

18. [Protein]-N6-[(R)-dihydrolipoyl]-L-lysine + NAD+ <=> Protein N6-(lipoyl)lysine + NADH + H+ (R08550__mito), EC 1.8.1.4
   [Protein]-N6-[(R)-dihydrolipoyl]-L-lysine + NAD+ ⇌ Protein N6-(lipoyl)lysine + H+ + NADH  (mitochondria)
   Genes: EGV93120_1 or EGV96423_1
   KEGG R08550

19. ATP + Long-chain fatty acid + CoA <=> AMP + Diphosphate + Long-chain acyl-CoA (R00390__nucl), EC 6.2.1.3
   CoA + Long-chain fatty acid + ATP ⇌ Diphosphate + AMP + Long-chain acyl-CoA  (nuclear)
   Genes: EGV93737_1 or EGV98135_1 or EGW04828_1 or EGV97479_1 or EGW04996_1 or EGW08818_1 or EGW13805_1 or EGW04830_1 or EGV97477_1 or EGV92075_1 or EGW06764_1 or EGV94850_1 or EGW09791_1 or EGW09792_1 or EGW13058_1 or EGW00180_1 or EGW03749_1
   KEGG R00390

20. ATP + 3alpha,7alpha-Dihydroxy-5beta-cholestanate + CoA <=> AMP + Diphosphate + 3alpha,7alpha-Dihydroxy-5beta-cholestanoyl-CoA (R04507__vacu), EC 6.2.1.7
   ATP + 3alpha,7alpha-Dihydroxy-5beta-cholestanate + CoA ⇌ 3alpha,7alpha-Dihydroxy-5beta-cholestanoyl-CoA + AMP + Diphosphate  (vacuole)
   Genes: EGW09791_1 or EGW09792_1
   KEGG R04507

21. Ubiquitin C-terminal thiolester + H2O <=> Ubiquitin + Thiol (R02418__mito), EC 3.4.19.12
   Ubiquitin C-terminal thiolester + H2O ⇌ Ubiquitin + Thiol  (mitochondria)
   Genes: I79_000267 or EGW11440_1 or EGW00879_1 or EGW06080_1 or EGW00217_1 or EGW13188_1 or EGW07332_1 or EGW10132_1 or I79_000989 or EGV96093_1 or EGV93377_1 or EGV91464_1 or EGV94411_1 or EGV96851_1 or EGV99415_1 or EGV94818_1 or EGW04213_1 or EGW09898_1 or EGV97881_1 or EGV96666_1 or EGW08409_1 or EGW08943_1 or EGW11889_1 or EGW12676_1 or EGW05193_1 or EGW10484_1 or EGW13381_1 or I79_000777 or EGW08411_1 or EGW00807_1 or EGW08340_1 or EGW13659_1 or EGW13022_1 or EGV98618_1 or EGV92835_1 or EGV94712_1 or EGW00865_1 or EGV93584_1 or EGW07160_1 or EGV93188_1 or EGV99830_1 or EGW00320_1 or EGW01029_1 or EGW14519_1 or EGW00513_1 or EGV95755_1 or EGW11359_1 or EGV91661_1 or I79_000586 or EGW07798_1 or EGV98545_1 or EGV96927_1 or EGW14763_1 or EGW09727_1 or EGV96910_1 or EGV94785_1 or EGW12205_1 or EGV92746_1 or EGV95754_1 or EGV91218_1 or EGW04826_1 or EGV96895_1 or EGW11613_1 or EGW13366_1 or EGW14764_1 or EGW04992_1 or EGW00961_1 or EGW09053_1 or EGW01028_1 or EGW05141_1 or EGW14798_1 or EGV95419_1 or EGW10427_1 or EGV94851_1 or EGV93834_1 or EGW11306_1 or EGW15120_1 or EGW02843_1 or EGW01686_1 or EGW11666_1 or EGW02496_1 or EGV96665_1 or EGV96909_1 or EGV96981_1 or EGW08558_1 or EGW14254_1 or EGW10624_1 or EGV94931_1 or EGV96926_1
   KEGG R02418

22. N-Acetyl-4-O-acetylneuraminate + H2O <=> N-Acetylneuraminate + Acetate (R08600__extr), EC 3.1.1.53
   H2O + N-Acetyl-4-O-acetylneuraminate ⇌ N-Acetylneuraminate + Acetate  (extracellular)
   Genes: EGV97952_1
   KEGG R08600

23. N-Acetyl-9-O-acetylneuraminate + H2O <=> N-Acetylneuraminate + Acetate (R08601__extr), EC 3.1.1.53
   N-Acetyl-9-O-acetylneuraminate + H2O ⇌ N-Acetylneuraminate + Acetate  (extracellular)
   Genes: EGV97952_1
   KEGG R08601

24. N-Acetyl-O-acetylneuraminate + H2O <=> N-Acetylneuraminate + Acetate (R01810__extr), EC 3.1.1.53
   N-Acetyl-O-acetylneuraminate + H2O ⇌ N-Acetylneuraminate + Acetate  (extracellular)
   Genes: EGV97952_1
   KEGG R01810

25. Protein N6-(1-hydroxy-2-oxopropyl)-L-lysine + H2O <=> Protein lysine + Lactate (R11563__cytop), EC 3.5.1.124
   Protein N6-(1-hydroxy-2-oxopropyl)-L-lysine + H2O ⇌ Lactate + Protein lysine  (cytoplasmic)
   Genes: EGW14367_1
   KEGG R11563

26. Protein N6-methyl-L-lysine + 2-Oxoglutarate + Oxygen <=> Protein lysine + Succinate + Formaldehyde + CO2 (R09511__cytop), EC 1.14.11.67, 1.14.11.27
   Oxygen + 2-Oxoglutarate + Protein N6-methyl-L-lysine ⇌ Protein lysine + Succinate + CO2 + Formaldehyde  (cytoplasmic)
   Genes: EGW12393_1 or EGW07461_1 or I79_001304 or EGW03235_1 or EGW02161_1 or EGW09388_1 or EGW02336_1 or EGW05818_1 or EGW01627_1 or EGW13816_1 or EGV95578_1 or EGV98778_1 or EGW12394_1
   KEGG R09511

27. Protein N6,N6,N6-trimethyl-L-lysine + 3 2-Oxoglutarate + 3 Oxygen <=> Protein lysine + 3 Succinate + 3 Formaldehyde + 3 CO2 (R12461__cytop), EC 1.14.11.67
   3 Oxygen + Protein N6,N6,N6-trimethyl-L-lysine + 3 2-Oxoglutarate ⇌ Protein lysine + 3 Succinate + 3 CO2 + 3 Formaldehyde  (cytoplasmic)
   Genes: EGW09388_1 or I79_001304 or EGW02161_1 or EGW02336_1
   KEGG R12461

28. Protein N6,N6-dimethyl-L-lysine + 2 2-Oxoglutarate + 2 Oxygen <=> Protein lysine + 2 Succinate + 2 Formaldehyde + 2 CO2 (R10056__cytop), EC 1.14.11.27
   2 Oxygen + 2 2-Oxoglutarate + Protein N6,N6-dimethyl-L-lysine ⇌ Protein lysine + 2 Succinate + 2 CO2 + 2 Formaldehyde  (cytoplasmic)
   Genes: EGW13816_1 or EGV95578_1 or EGW05818_1 or EGW12393_1 or EGW03235_1 or EGW12394_1 or EGV98778_1 or EGW01627_1 or EGW07461_1
   KEGG R10056

29. Protein lysine + 2-Oxoglutarate + Oxygen <=> [Protein]-(3S)-3-hydroxy-L-lysine + Succinate + CO2 (R12315__cytop), EC 1.14.11.63
   Protein lysine + Oxygen + 2-Oxoglutarate ⇌ [Protein]-(3S)-3-hydroxy-L-lysine + Succinate + CO2  (cytoplasmic)
   Genes: EGV97253_1
   KEGG R12315

30. Procollagen L-proline + 2-Oxoglutarate + Oxygen <=> Procollagen trans-4-hydroxy-L-proline + Succinate + CO2 (R03219__cytop), EC 1.14.11.2
   Oxygen + 2-Oxoglutarate + Procollagen L-proline ⇌ Procollagen trans-4-hydroxy-L-proline + Succinate + CO2  (cytoplasmic)
   Genes: EGW10304_1 or EGW08815_1 or EGW09662_1
   KEGG R03219

31. Protein N6,N6-dimethyl-L-lysine + 2-Oxoglutarate + Oxygen <=> Protein N6-methyl-L-lysine + Succinate + Formaldehyde + CO2 (R09510__cytop), EC 1.14.11.66, 1.14.11.68, 1.14.11.67, 1.14.11.27
   Oxygen + 2-Oxoglutarate + Protein N6,N6-dimethyl-L-lysine ⇌ Succinate + CO2 + Formaldehyde + Protein N6-methyl-L-lysine  (cytoplasmic)
   Genes: EGW07461_1 or EGV92642_1 or EGV98778_1 or I79_001304 or EGV95463_1 or EGW13816_1 or EGW02161_1 or EGW09388_1 or EGW02336_1 or EGW11924_1 or EGW01627_1 or EGW11925_1 or EGV93879_1 or EGV95464_1 or EGW12394_1 or EGW03235_1 or EGV95578_1 or EGW12393_1 or EGW08116_1 or EGV93720_1 or EGW13521_1 or EGW05818_1
   KEGG R09510

32. 5-Hydroxymethylcytosine in DNA + 2-Oxoglutarate + Oxygen <=> 5-Formylcytosine in DNA + Succinate + CO2 + H2O (R13108__cytop)
   Oxygen + 5-Hydroxymethylcytosine in DNA + 2-Oxoglutarate ⇌ Succinate + CO2 + 5-Formylcytosine in DNA + H2O  (cytoplasmic)
   KEGG R13108

33. 5-Formylcytosine in DNA + 2-Oxoglutarate + Oxygen <=> 5-Carboxycytosine in DNA + Succinate + CO2 (R13109__cytop)
   Oxygen + 5-Formylcytosine in DNA + 2-Oxoglutarate ⇌ Succinate + CO2 + 5-Carboxycytosine in DNA  (cytoplasmic)
   KEGG R13109

34. Cystathionine + Succinate <=> O-Succinyl-L-homoserine + L-Cysteine (R02508__cytop), EC 2.5.1.48
   Succinate + Cystathionine ⇌ L-Cysteine + O-Succinyl-L-homoserine  (cytoplasmic)
   Genes: EGW06584_1
   KEGG R02508

35. O-Acetyl-L-serine + Thiosulfate + Thioredoxin + H+ <=> L-Cysteine + Sulfite + Thioredoxin disulfide + Acetate (R04859__cytop), EC 2.5.1.49, 2.5.1.47
   O-Acetyl-L-serine + Thiosulfate + Thioredoxin + H+ ⇌ L-Cysteine + Acetate + Sulfite + Thioredoxin disulfide  (cytoplasmic)
   Genes: EGW02920_1
   KEGG R04859

36. S-Sulfinatoglutathione + H2O <=> Glutathione + Sulfite (R11947__cytop), EC 1.13.11.18
   S-Sulfinatoglutathione + H2O ⇌ Sulfite + Glutathione  (cytoplasmic)
   KEGG R11947

37. 1.0E-6 NADP + 1.0E-6 CoA + 1.0E-6 SAM + 1.0E-6 NAD + 1.0E-6 Pyridoxal phosphate + 1.0E-6 ubiquinone + 1.0E-6 THF + 1.0E-6 FAD + 1.0E-6 Riboflavin + 1.0E-6 FMN + 1.0E-6 Glutathione + 1.0E-6 heme + 1.0E-6 thiamine => 1 e-Cofactor (e_Cofactor__cytop)
   1e-06 NADPH + 1e-06 Heme + 1e-06 Tetrahydrofolate + 1e-06 FAD + 1e-06 FMN + 1e-06 Thiamine + 1e-06 NAD+ + 1e-06 Glutathione + 1e-06 CoA + 1e-06 Pyridoxal phosphate + 1e-06 S-Adenosyl-L-methionine + 1e-06 Ubiquinone + 1e-06 Riboflavin → e-Cofactor  (cytoplasmic)

38. 0.1 e-Cofactor + 0.42 e-Protein + 0.1 e-Carbohydrate + 0.026 e-DNA + 0.1 e-Lipid + 0.066 e-RNA => 1 e-Biomass (e_Biomass__cytop)
   0.066 e-RNA + 0.1 e-Carbohydrate + 0.1 e-Lipid + 0.1 e-Cofactor + 0.026 e-DNA + 0.42 e-Protein → e-Biomass  (cytoplasmic)

39. S-(2-Hydroxyacyl)glutathione + H2O <=> Glutathione + 2-Hydroxy carboxylate (R04090__cytop), EC 3.1.2.6
   S-(2-Hydroxyacyl)glutathione + H2O ⇌ 2-Hydroxy carboxylate + Glutathione  (cytoplasmic)
   Genes: EGW04385_1 or EGW09736_1 or EGW04432_1
   KEGG R04090

40. 2 Glutathione + 12(S)-HPETE <=> Glutathione disulfide + 12(S)-HETE + H2O (R13043__cytop)
   12(S)-HPETE + 2 Glutathione ⇌ Glutathione disulfide + 12(S)-HETE + H2O  (cytoplasmic)
   KEGG R13043

41. 2 Glutathione + NAD+ <=> Glutathione disulfide + NADH + H+ (R00094__cytop), EC 1.8.1.7
   NAD+ + 2 Glutathione ⇌ Glutathione disulfide + NADH + H+  (cytoplasmic)
   Genes: EGV98435_1 or EGV97593_1
   KEGG R00094

42. Methylarsonate + 2 Glutathione <=> Methanearsonous acid + Glutathione disulfide + H2O (R05748__cytop), EC 1.20.4.2
   Methylarsonate + 2 Glutathione ⇌ Glutathione disulfide + H2O + Methanearsonous acid  (cytoplasmic)
   Genes: EGV96904_1 or EGW13749_1 or EGW13751_1
   KEGG R05748

43. S-Adenosyl-L-methionine + Arsenic triglutathione + Thioredoxin + 2 H2O <=> S-Adenosyl-L-homocysteine + Methanearsonous acid + 3 Glutathione + Thioredoxin disulfide (R12917__cytop), EC 2.1.1.137
   S-Adenosyl-L-methionine + Thioredoxin + 2 H2O + Arsenic triglutathione ⇌ Thioredoxin disulfide + S-Adenosyl-L-homocysteine + Methanearsonous acid + 3 Glutathione  (cytoplasmic)
   Genes: EGW01965_1
   KEGG R12917

44. S-Adenosyl-L-methionine + tRNA guanine <=> S-Adenosyl-L-homocysteine + tRNA containing 2'-O-methylguanosine (R02917__cytop), EC 2.1.1.34
   S-Adenosyl-L-methionine + tRNA guanine ⇌ tRNA containing 2'-O-methylguanosine + S-Adenosyl-L-homocysteine  (cytoplasmic)
   Genes: EGW03333_1
   KEGG R02917

45. S-Adenosyl-L-methionine + G(5')pppPur-mRNA + H+ <=> S-Adenosyl-L-homocysteine + m7G(5')pppR-mRNA (R03805__cytop)
   S-Adenosyl-L-methionine + G(5')pppPur-mRNA + H+ ⇌ m7G(5')pppR-mRNA + S-Adenosyl-L-homocysteine  (cytoplasmic)
   KEGG R03805

46. Protein glutamine + S-Adenosyl-L-methionine <=> Protein N5-methyl-L-glutamine + S-Adenosyl-L-homocysteine (R10806__cytop), EC 2.1.1.298
   Protein glutamine + S-Adenosyl-L-methionine ⇌ Protein N5-methyl-L-glutamine + S-Adenosyl-L-homocysteine  (cytoplasmic)
   KEGG R10806

47. S-Adenosyl-L-methionine + Adenine in rRNA <=> S-Adenosyl-L-homocysteine + rRNA containing N6-methyladenine (R07232__cytop)
   S-Adenosyl-L-methionine + Adenine in rRNA ⇌ S-Adenosyl-L-homocysteine + rRNA containing N6-methyladenine  (cytoplasmic)
   KEGG R07232

48. S-Adenosyl-L-methionine + Calmodulin L-lysine <=> S-Adenosyl-L-homocysteine + Calmodulin N6-methyl-L-lysine (R04062__cytop)
   Calmodulin L-lysine + S-Adenosyl-L-methionine ⇌ Calmodulin N6-methyl-L-lysine + S-Adenosyl-L-homocysteine  (cytoplasmic)
   KEGG R04062

49. 2-Thio-N6-L-threonylcarbamoyladenine in tRNA + S-Adenosyl-L-methionine <=> 2-Methylthio-N6-L-threonylcarbamoyladenine in tRNA + S-Adenosyl-L-homocysteine (R10651__cytop), EC 2.8.4.5
   S-Adenosyl-L-methionine + 2-Thio-N6-L-threonylcarbamoyladenine in tRNA ⇌ 2-Methylthio-N6-L-threonylcarbamoyladenine in tRNA + S-Adenosyl-L-homocysteine  (cytoplasmic)
   Genes: EGV99226_1
   KEGG R10651

50. 2 S-Adenosyl-L-methionine + Protein-L-arginine <=> 2 S-Adenosyl-L-homocysteine + Protein N(omega),N(omega)'-dimethyl-L-arginine (R11220__cytop), EC 2.1.1.320
   2 S-Adenosyl-L-methionine + Protein-L-arginine ⇌ 2 S-Adenosyl-L-homocysteine + Protein N(omega),N(omega)'-dimethyl-L-arginine  (cytoplasmic)
   Genes: EGW10164_1 or EGV98706_1 or EGV92210_1
   KEGG R11220

51. S-Adenosyl-L-methionine + Protein N(omega)-methyl-L-arginine <=> S-Adenosyl-L-homocysteine + Protein N(omega),N(omega)'-dimethyl-L-arginine (R11218__cytop), EC 2.1.1.320
   Protein N(omega)-methyl-L-arginine + S-Adenosyl-L-methionine ⇌ S-Adenosyl-L-homocysteine + Protein N(omega),N(omega)'-dimethyl-L-arginine  (cytoplasmic)
   Genes: EGV92210_1 or EGV98706_1 or EGW10164_1
   KEGG R11218

52. S-Adenosyl-L-methionine + 3-Demethylubiquinol <=> S-Adenosyl-L-homocysteine + Ubiquinol (R12657__cytop)
   S-Adenosyl-L-methionine + 3-Demethylubiquinol ⇌ Ubiquinol + S-Adenosyl-L-homocysteine  (cytoplasmic)
   KEGG R12657

53. S-Adenosyl-L-methionine + Protein-L-arginine <=> S-Adenosyl-L-homocysteine + Protein N(omega)-methyl-L-arginine (R11216__cytop), EC 2.1.1.320, 2.1.1.319, 2.1.1.321
   S-Adenosyl-L-methionine + Protein-L-arginine ⇌ Protein N(omega)-methyl-L-arginine + S-Adenosyl-L-homocysteine  (cytoplasmic)
   Genes: EGW06988_1 or EGV96181_1 or EGW10879_1 or EGV98025_1 or EGW10164_1 or EGV98706_1 or EGV92210_1 or EGV98493_1
   KEGG R11216

54. 2 S-Adenosyl-L-methionine + 2 [Methionine synthase]-cob(II)alamin + NADPH + H+ <=> 2 [Methionine synthase]-methylcob(I)alamin + 2 S-Adenosyl-L-homocysteine + NADP+ (R05182__cytop), EC 1.16.1.8
   NADPH + 2 [Methionine synthase]-cob(II)alamin + 2 S-Adenosyl-L-methionine + H+ ⇌ NADP+ + 2 [Methionine synthase]-methylcob(I)alamin + 2 S-Adenosyl-L-homocysteine  (cytoplasmic)
   Genes: EGW02065_1
   KEGG R05182

55. 3 S-Adenosyl-L-methionine + Arsenic triglutathione + 3 Thioredoxin <=> 3 S-Adenosyl-L-homocysteine + Trimethylarsane + 3 Glutathione + 3 Thioredoxin disulfide (R12919__cytop), EC 2.1.1.137
   3 S-Adenosyl-L-methionine + 3 Thioredoxin + Arsenic triglutathione ⇌ Trimethylarsane + 3 Thioredoxin disulfide + 3 S-Adenosyl-L-homocysteine + 3 Glutathione  (cytoplasmic)
   Genes: EGW01965_1
   KEGG R12919

56. Thiol + S-Adenosyl-L-methionine <=> Methyl thioether + S-Adenosyl-L-homocysteine (R01235__cytop), EC 2.1.1.9
   S-Adenosyl-L-methionine + Thiol ⇌ S-Adenosyl-L-homocysteine + Methyl thioether  (cytoplasmic)
   Genes: EGW12540_1 or EGW10507_1
   KEGG R01235

57. S-Adenosyl-L-methionine + DNA adenine <=> S-Adenosyl-L-homocysteine + DNA 6-methylaminopurine (R02961__cytop)
   DNA adenine + S-Adenosyl-L-methionine ⇌ S-Adenosyl-L-homocysteine + DNA 6-methylaminopurine  (cytoplasmic)
   KEGG R02961

58. S-Adenosyl-L-methionine + Protein histidine <=> S-Adenosyl-L-homocysteine + Protein N(tau)-methyl-L-histidine (R02627__cytop)
   Protein histidine + S-Adenosyl-L-methionine ⇌ Protein N(tau)-methyl-L-histidine + S-Adenosyl-L-homocysteine  (cytoplasmic)
   KEGG R02627

59. S-Adenosyl-L-methionine + tRNA cytosine <=> S-Adenosyl-L-homocysteine + tRNA containing 5-methylcytosine (R00595__cytop), EC 2.1.1.202, 2.1.1.204
   tRNA cytosine + S-Adenosyl-L-methionine ⇌ tRNA containing 5-methylcytosine + S-Adenosyl-L-homocysteine  (cytoplasmic)
   Genes: EGW02056_1
   KEGG R00595

60. 2 S-Adenosyl-L-methionine + Protein-L-arginine <=> 2 S-Adenosyl-L-homocysteine + Protein N(omega),N(omega)-dimethyl-L-arginine (R11219__cytop), EC 2.1.1.319
   2 S-Adenosyl-L-methionine + Protein-L-arginine ⇌ 2 S-Adenosyl-L-homocysteine + Protein N(omega),N(omega)-dimethyl-L-arginine  (cytoplasmic)
   Genes: EGW06988_1 or EGV98025_1 or EGV96181_1 or EGV98493_1 or EGW10879_1
   KEGG R11219

61. S-Adenosyl-L-methionine + Protein N(omega)-methyl-L-arginine <=> S-Adenosyl-L-homocysteine + Protein N(omega),N(omega)-dimethyl-L-arginine (R11217__cytop), EC 2.1.1.319
   Protein N(omega)-methyl-L-arginine + S-Adenosyl-L-methionine ⇌ S-Adenosyl-L-homocysteine + Protein N(omega),N(omega)-dimethyl-L-arginine  (cytoplasmic)
   Genes: EGV96181_1 or EGW10879_1 or EGV98025_1 or EGW06988_1 or EGV98493_1
   KEGG R11217

62. 4 S-Adenosyl-L-methionine + Peptide 2-(3-carboxy-3-aminopropyl)-L-histidine <=> 4 S-Adenosyl-L-homocysteine + Peptide diphthine methyl ester (R11165__cytop)
   4 S-Adenosyl-L-methionine + Peptide 2-(3-carboxy-3-aminopropyl)-L-histidine ⇌ Peptide diphthine methyl ester + 4 S-Adenosyl-L-homocysteine  (cytoplasmic)
   KEGG R11165

63. S-Adenosyl-L-methionine + m7G(5')pppAm-mRNA <=> S-Adenosyl-L-homocysteine + m7G(5')pppm6Am-mRNA (R03788__cytop)
   m7G(5')pppAm-mRNA + S-Adenosyl-L-methionine ⇌ S-Adenosyl-L-homocysteine + m7G(5')pppm6Am-mRNA  (cytoplasmic)
   KEGG R03788

64. S-Adenosyl-L-methionine + m7G(5')pppR-mRNA <=> S-Adenosyl-L-homocysteine + m7G(5')pppRm-mRNA (R03922__cytop)
   S-Adenosyl-L-methionine + m7G(5')pppR-mRNA ⇌ m7G(5')pppRm-mRNA + S-Adenosyl-L-homocysteine  (cytoplasmic)
   KEGG R03922

65. 2 S-Adenosyl-L-methionine + Arsenic triglutathione + 2 Thioredoxin + H2O <=> 2 S-Adenosyl-L-homocysteine + Dimethylarsinous acid + 3 Glutathione + 2 Thioredoxin disulfide (R12918__cytop), EC 2.1.1.137
   2 S-Adenosyl-L-methionine + 2 Thioredoxin + H2O + Arsenic triglutathione ⇌ Dimethylarsinous acid + 2 Thioredoxin disulfide + 2 S-Adenosyl-L-homocysteine + 3 Glutathione  (cytoplasmic)
   Genes: EGW01965_1
   KEGG R12918

66. S-Adenosyl-L-methionine + tRNA guanine <=> S-Adenosyl-L-homocysteine + tRNA containing N7-methylguanine (R00600__cytop)
   S-Adenosyl-L-methionine + tRNA guanine ⇌ tRNA containing N7-methylguanine + S-Adenosyl-L-homocysteine  (cytoplasmic)
   KEGG R00600

67. S-Adenosyl-L-methionine + tRNA guanine <=> S-Adenosyl-L-homocysteine + tRNA containing N1-methylguanine (R00597__cytop)
   S-Adenosyl-L-methionine + tRNA guanine ⇌ tRNA containing N1-methylguanine + S-Adenosyl-L-homocysteine  (cytoplasmic)
   KEGG R00597

68. S-Adenosyl-L-methionine + Protein L-isoaspartate <=> S-Adenosyl-L-homocysteine + Protein L-isoaspartate methyl ester (R04190__cytop)
   S-Adenosyl-L-methionine + Protein L-isoaspartate ⇌ Protein L-isoaspartate methyl ester + S-Adenosyl-L-homocysteine  (cytoplasmic)
   KEGG R04190

69. S-Adenosyl-L-methionine + tRNA containing uridine at position 54 <=> S-Adenosyl-L-homocysteine + tRNA containing ribothymidine at position 54 (R00594__cytop), EC 2.1.1.35
   tRNA containing uridine at position 54 + S-Adenosyl-L-methionine ⇌ tRNA containing ribothymidine at position 54 + S-Adenosyl-L-homocysteine  (cytoplasmic)
   Genes: EGV94167_1
   KEGG R00594

70. S-Adenosyl-L-methionine + Phenylethanolamine <=> S-Adenosyl-L-homocysteine + N-Methylphenylethanolamine (R04033__cytop), EC 2.1.1.28
   Phenylethanolamine + S-Adenosyl-L-methionine ⇌ N-Methylphenylethanolamine + S-Adenosyl-L-homocysteine  (cytoplasmic)
   Genes: EGW05194_1 or EGV93265_1 or EGW05296_1
   KEGG R04033

71. 1-aci-Nitro-2-phenylethane + Glutathione <=> S-[(Z)-N-Hydroxy(phenyl)acetimidoyl]-L-glutathione + H2O (R11739__cytop), EC 1.14.14.45
   1-aci-Nitro-2-phenylethane + Glutathione ⇌ S-[(Z)-N-Hydroxy(phenyl)acetimidoyl]-L-glutathione + H2O  (cytoplasmic)
   KEGG R11739

72. Indole-3-acetaldoxime N-oxide + Glutathione <=> S-[(E)-N-Hydroxy(indol-3-yl)acetimidoyl]-L-glutathione + H2O (R11736__cytop), EC 1.14.14.45
   Indole-3-acetaldoxime N-oxide + Glutathione ⇌ S-[(E)-N-Hydroxy(indol-3-yl)acetimidoyl]-L-glutathione + H2O  (cytoplasmic)
   KEGG R11736

73. Glutathione <=> Cys-Gly + 5-Oxoproline (R11861__cytop), EC 4.3.2.7
   Glutathione ⇌ Cys-Gly + 5-Oxoproline  (cytoplasmic)
   Genes: EGV92046_1 or EGV92980_1
   KEGG R11861

74. epsilon-(gamma-L-Glutamyl)-L-lysine <=> L-Lysine + 5-Oxoproline (R11862__cytop), EC 4.3.2.8
   epsilon-(gamma-L-Glutamyl)-L-lysine ⇌ L-Lysine + 5-Oxoproline  (cytoplasmic)
   Genes: EGW09367_1
   KEGG R11862

75. Hydrogen sulfide + Glutathione + Quinone <=> S-Sulfanylglutathione + Hydroquinone (R11929__cytop)
   Quinone + Glutathione + Hydrogen sulfide ⇌ S-Sulfanylglutathione + Hydroquinone  (cytoplasmic)
   KEGG R11929

76. NADPH + H+ + Quinone <=> NADP+ + Hydroquinone (R07359__cytop), EC 1.6.5.2, 1.6.5.10
   NADPH + Quinone + H+ ⇌ NADP+ + Hydroquinone  (cytoplasmic)
   Genes: EGW15137_1 or EGW04761_1
   KEGG R07359

77. NADH + H+ + Quinone <=> NAD+ + Hydroquinone (R07358__cytop), EC 1.6.5.9, 1.6.5.2
   Quinone + NADH + H+ ⇌ NAD+ + Hydroquinone  (cytoplasmic)
   Genes: EGW15137_1 or EGW04761_1
   KEGG R07358

78. sn-Glycerol 3-phosphate + Quinone <=> Glycerone phosphate + Hydroquinone (R00849__cytop)
   sn-Glycerol 3-phosphate + Quinone ⇌ Hydroquinone + Glycerone phosphate  (cytoplasmic)
   KEGG R00849

79. sn-Glycerol 3-phosphate + Ubiquinone <=> Glycerone phosphate + Ubiquinol (R08657__cytop)
   sn-Glycerol 3-phosphate + Ubiquinone ⇌ Ubiquinol + Glycerone phosphate  (cytoplasmic)
   KEGG R08657

80. Glycerone phosphate + H2O <=> Glycerone + Orthophosphate (R01010__cytop), EC 3.1.3.1
   H2O + Glycerone phosphate ⇌ Glycerone + Orthophosphate  (cytoplasmic)
   Genes: EGW09024_1 or EGW09023_1 or EGW09022_1 or EGW12202_1 or EGW09020_1
   KEGG R01010

81. Hepatotoxins + Glutathione <=> R-S-Glutathione (R11905__cytop), EC 2.5.1.18
   Hepatotoxins + Glutathione ⇌ R-S-Glutathione  (cytoplasmic)
   Genes: EGW12154_1 or EGW04469_1 or EGV91649_1 or EGW12370_1 or EGW04468_1 or EGW14572_1 or EGV93987_1 or EGW07644_1 or EGW06601_1 or EGW15146_1 or EGW12784_1 or EGW04470_1 or EGW12369_1 or EGW12155_1 or EGW07643_1 or EGW13749_1 or EGW12156_1 or EGW07519_1 or EGW13751_1 or EGW05930_1 or EGW12783_1 or EGV91940_1 or EGW12153_1 or EGW02408_1 or EGV93988_1 or EGV96904_1 or EGW12782_1
   KEGG R11905

82. Sulfuric monoester + Glutathione <=> Sulfate + R-S-Glutathione (R08512__cytop), EC 2.5.1.18
   Sulfuric monoester + Glutathione ⇌ R-S-Glutathione + Sulfate  (cytoplasmic)
   Genes: EGW12369_1 or EGW04468_1 or EGW07643_1 or EGW12784_1 or EGW04470_1 or EGW12154_1 or EGW12156_1 or EGV91649_1 or EGW12153_1 or EGW02408_1 or EGW06601_1 or EGV96904_1 or EGW12782_1 or EGW07519_1 or EGW15146_1 or EGW13749_1 or EGW12370_1 or EGV93988_1 or EGW12155_1 or EGW14572_1 or EGW07644_1 or EGV93987_1 or EGW13751_1 or EGW12783_1 or EGW04469_1 or EGW05930_1 or EGV91940_1
   KEGG R08512

83. Aryl sulfate + H2O <=> Phenol + Sulfate (R01243__cytop), EC 3.1.6.1
   Aryl sulfate + H2O ⇌ Phenol + Sulfate  (cytoplasmic)
   Genes: EGW09940_1 or EGW09274_1 or EGW11952_1 or I79_000458 or EGV98401_1
   KEGG R01243

84. Aryl dialkyl phosphate + H2O <=> Dialkyl phosphate + Phenol (R03979__cytop), EC 3.1.8.1
   Aryl dialkyl phosphate + H2O ⇌ Phenol + Dialkyl phosphate  (cytoplasmic)
   Genes: EGW06947_1 or EGW06948_1
   KEGG R03979

85. 3'-Phosphoadenylyl sulfate + Phenol <=> Adenosine 3',5'-bisphosphate + Aryl sulfate (R01242__cytop), EC 2.8.2.1
   Phenol + 3'-Phosphoadenylyl sulfate ⇌ Aryl sulfate + Adenosine 3',5'-bisphosphate  (cytoplasmic)
   Genes: EGW14490_1 or EGW12853_1 or EGW11595_1 or EGW14491_1 or EGW00563_1 or I79_000209 or EGW05455_1
   KEGG R01242

86. 3'-Phosphoadenylyl sulfate + Keratan sulfate <=> Adenosine 3',5'-bisphosphate + Keratan sulfate (R03553__cytop), EC 2.8.2.21
   3'-Phosphoadenylyl sulfate ⇌ Adenosine 3',5'-bisphosphate  (cytoplasmic)
   Genes: EGW12979_1 or EGW04127_1
   KEGG R03553

87. 3'-Phosphoadenylyl sulfate + Protein tyrosine <=> Adenosine 3',5'-bisphosphate + Protein tyrosine-O-sulfate (R02586__cytop), EC 2.8.2.20
   Protein tyrosine + 3'-Phosphoadenylyl sulfate ⇌ Protein tyrosine-O-sulfate + Adenosine 3',5'-bisphosphate  (cytoplasmic)
   Genes: EGW12664_1 or EGW07193_1
   KEGG R02586

88. 3'-Phosphoadenylyl sulfate + [Heparan sulfate]-glucosamine <=> Adenosine 3',5'-bisphosphate + [Heparan sulfate]-glucosamine 3-sulfate (R05798__cytop), EC 2.8.2.30, 2.8.2.23, 2.8.2.29
   [Heparan sulfate]-glucosamine + 3'-Phosphoadenylyl sulfate ⇌ Adenosine 3',5'-bisphosphate + [Heparan sulfate]-glucosamine 3-sulfate  (cytoplasmic)
   Genes: EGW10207_1 or EGW04434_1 or EGW07018_1 or EGW10825_1 or EGW13026_1 or EGW04833_1
   KEGG R05798

89. 3'-Phosphoadenylyl sulfate + Dermatan 4-sulfate <=> Adenosine 3',5'-bisphosphate + Dermatan 4,6-sulfate (R10868__cytop), EC 2.8.2.33
   Dermatan 4-sulfate + 3'-Phosphoadenylyl sulfate ⇌ Dermatan 4,6-sulfate + Adenosine 3',5'-bisphosphate  (cytoplasmic)
   Genes: EGW11432_1
   KEGG R10868

90. 3'-Phosphoadenylyl sulfate + Chondroitin <=> Adenosine 3',5'-bisphosphate + Chondroitin 4-sulfate (R02180__cytop), EC 2.8.2.5
   Chondroitin + 3'-Phosphoadenylyl sulfate ⇌ Chondroitin 4-sulfate + Adenosine 3',5'-bisphosphate  (cytoplasmic)
   Genes: EGW09319_1
   KEGG R02180

91. 3'-Phosphoadenylyl sulfate + Dermatan <=> Adenosine 3',5'-bisphosphate + Dermatan 6'-sulfate (R07288__cytop), EC 2.8.2.17
   Dermatan + 3'-Phosphoadenylyl sulfate ⇌ Dermatan 6'-sulfate + Adenosine 3',5'-bisphosphate  (cytoplasmic)
   Genes: EGW04127_1 or EGV96035_1
   KEGG R07288

92. Adenosine 3',5'-bisphosphate + H2O <=> AMP + Orthophosphate (R00188__cytop), EC 3.1.3.97, 3.1.3.7
   Adenosine 3',5'-bisphosphate + H2O ⇌ AMP + Orthophosphate  (cytoplasmic)
   Genes: I79_000085
   KEGG R00188

93. 3'-Phosphoadenylyl sulfate + Taurolithocholate <=> Adenosine 3',5'-bisphosphate + Taurolithocholate sulfate (R03987__cytop), EC 2.8.2.14
   Taurolithocholate + 3'-Phosphoadenylyl sulfate ⇌ Taurolithocholate sulfate + Adenosine 3',5'-bisphosphate  (cytoplasmic)
   Genes: EGW09290_1
   KEGG R03987

94. Alcohol + 3'-Phosphoadenylyl sulfate <=> Alkyl sulfate + Adenosine 3',5'-bisphosphate (R00629__cytop), EC 2.8.2.2
   Alcohol + 3'-Phosphoadenylyl sulfate ⇌ Adenosine 3',5'-bisphosphate + Alkyl sulfate  (cytoplasmic)
   Genes: EGW11406_1 or EGW09290_1 or EGW11405_1 or EGW09291_1 or EGW03964_1
   KEGG R00629

95. 3'-Phosphoadenylyl sulfate + Heparosan D-glucuronate <=> Adenosine 3',5'-bisphosphate + Heparosan-N-sulfate D-glucuronate (R13047__cytop), EC 2.8.2.8
   Heparosan D-glucuronate + 3'-Phosphoadenylyl sulfate ⇌ Heparosan-N-sulfate D-glucuronate + Adenosine 3',5'-bisphosphate  (cytoplasmic)
   Genes: EGV97807_1 or EGW06975_1 or EGW13890_1 or EGW10547_1 or EGW09036_1 or EGW15284_1
   KEGG R13047

96. 3'-Phosphoadenylyl sulfate + Glycolithocholate <=> Adenosine 3',5'-bisphosphate + Sulfoglycolithocholate (R07287__cytop), EC 2.8.2.14
   Glycolithocholate + 3'-Phosphoadenylyl sulfate ⇌ Sulfoglycolithocholate + Adenosine 3',5'-bisphosphate  (cytoplasmic)
   Genes: EGW09290_1
   KEGG R07287

97. 3'-Phosphoadenylyl sulfate + Chondroitin <=> Adenosine 3',5'-bisphosphate + Chondroitin 6-sulfate (R02181__cytop), EC 2.8.2.17
   Chondroitin + 3'-Phosphoadenylyl sulfate ⇌ Chondroitin 6-sulfate + Adenosine 3',5'-bisphosphate  (cytoplasmic)
   Genes: EGW04127_1 or EGV96035_1
   KEGG R02181

98. 3'-Phosphoadenylyl sulfate + [Heparan sulfate]-glucosamine <=> Adenosine 3',5'-bisphosphate + [Heparan sulfate]-N-sulfoglucosamine (R02122__cytop), EC 2.8.2.8
   [Heparan sulfate]-glucosamine + 3'-Phosphoadenylyl sulfate ⇌ [Heparan sulfate]-N-sulfoglucosamine + Adenosine 3',5'-bisphosphate  (cytoplasmic)
   Genes: EGV97807_1 or EGW06975_1 or EGW13890_1 or EGW15284_1 or EGW10547_1 or EGW09036_1
   KEGG R02122

99. 3'-Phosphoadenylyl sulfate + Chondroitin 4-sulfate <=> Adenosine 3',5'-bisphosphate + Chondroitin 4,6-sulfate (R10869__cytop), EC 2.8.2.33
   Chondroitin 4-sulfate + 3'-Phosphoadenylyl sulfate ⇌ Adenosine 3',5'-bisphosphate + Chondroitin 4,6-sulfate  (cytoplasmic)
   Genes: EGW11432_1
   KEGG R10869

100. Heparosan-N-sulfate D-glucuronate <=> Heparosan-N-sulfate L-iduronate (R04389__cytop), EC 5.1.3.17
   Heparosan-N-sulfate D-glucuronate ⇌ Heparosan-N-sulfate L-iduronate  (cytoplasmic)
   Genes: EGW04544_1
   KEGG R04389

101. Phenyl acetate + H2O <=> Phenol + Acetate (R07342__cytop), EC 3.1.1.2
   Phenyl acetate + H2O ⇌ Phenol + Acetate  (cytoplasmic)
   Genes: EGW06948_1 or EGW06947_1
   KEGG R07342

102. N-Acetyl-4-O-acetylneuraminate + H2O <=> N-Acetylneuraminate + Acetate (R08600__cytop)
   H2O + N-Acetyl-4-O-acetylneuraminate ⇌ N-Acetylneuraminate + Acetate  (cytoplasmic)
   KEGG R08600

103. N-Acetyl-9-O-acetylneuraminate + H2O <=> N-Acetylneuraminate + Acetate (R08601__cytop)
   N-Acetyl-9-O-acetylneuraminate + H2O ⇌ N-Acetylneuraminate + Acetate  (cytoplasmic)
   KEGG R08601

104. N-Acetyl-O-acetylneuraminate + H2O <=> N-Acetylneuraminate + Acetate (R01810__cytop)
   N-Acetyl-O-acetylneuraminate + H2O ⇌ N-Acetylneuraminate + Acetate  (cytoplasmic)
   KEGG R01810

105. D-Galactosyl-N-acetyl-D-galactosaminyl-(N-acetylneuraminyl)-D-galactosyl-D-glucosylceramide + N-Acetylneuraminate <=> N-Acetylneuraminyl-D-galactosyl-N-acetyl-D-galactosaminyl-(N-acetylneuraminyl)-D-galactosyl-D-glucosylceramide + H2O (R04650__cytop), EC 3.2.1.18
   N-Acetylneuraminate + D-Galactosyl-N-acetyl-D-galactosaminyl-(N-acetylneuraminyl)-D-galactosyl-D-glucosylceramide ⇌ H2O + N-Acetylneuraminyl-D-galactosyl-N-acetyl-D-galactosaminyl-(N-acetylneuraminyl)-D-galactosyl-D-glucosylceramide  (cytoplasmic)
   Genes: EGV95268_1 or EGV94738_1 or EGW15130_1 or EGV91316_1
   KEGG R04650

106. Acetyl-CoA + N-Acetylneuraminate <=> CoA + N-Acetyl-7-O-acetylneuraminate (R01807__cytop), EC 2.3.1.45
   N-Acetylneuraminate + Acetyl-CoA ⇌ CoA + N-Acetyl-7-O-acetylneuraminate  (cytoplasmic)
   Genes: EGV95724_1
   KEGG R01807

107. Lactosylceramide + N-Acetylneuraminate <=> GM3 + H2O (R03491__cytop), EC 3.2.1.18
   N-Acetylneuraminate + Lactosylceramide ⇌ GM3 + H2O  (cytoplasmic)
   Genes: EGV94738_1 or EGV95268_1 or EGW15130_1 or EGV91316_1
   KEGG R03491

108. GT1b + N-Acetylneuraminate <=> GQ1 + H2O (R05115__cytop), EC 3.2.1.18
   N-Acetylneuraminate + GT1b ⇌ H2O + GQ1  (cytoplasmic)
   Genes: EGV94738_1 or EGV91316_1 or EGV95268_1 or EGW15130_1
   KEGG R05115

109. Acetyl-CoA + N-Acetylneuraminate <=> CoA + N-Acetyl-9-O-acetylneuraminate (R01808__cytop), EC 2.3.1.45
   N-Acetylneuraminate + Acetyl-CoA ⇌ CoA + N-Acetyl-9-O-acetylneuraminate  (cytoplasmic)
   Genes: EGV95724_1
   KEGG R01808

110. N-Acetyl-D-galactosaminyl-(N-acetylneuraminyl)-D-galactosyl-D-glucosylceramide + H2O <=> GA2 + N-Acetylneuraminate (R04634__cytop), EC 3.2.1.18
   N-Acetyl-D-galactosaminyl-(N-acetylneuraminyl)-D-galactosyl-D-glucosylceramide + H2O ⇌ N-Acetylneuraminate + GA2  (cytoplasmic)
   Genes: EGV91316_1 or EGV95268_1 or EGW15130_1 or EGV94738_1
   KEGG R04634

111. GT1b + H2O <=> GD1b + N-Acetylneuraminate (R05117__cytop), EC 3.2.1.18
   GT1b + H2O ⇌ N-Acetylneuraminate + GD1b  (cytoplasmic)
   Genes: EGV91316_1 or EGV95268_1 or EGW15130_1 or EGV94738_1
   KEGG R05117

112. GA1 + H2O <=> GA2 + D-Galactose (R05112__cytop)
   H2O + GA1 ⇌ D-Galactose + GA2  (cytoplasmic)
   KEGG R05112

113. GA2 + H2O <=> Lactosylceramide + N-Acetyl-D-galactosamine (R03492__cytop), EC 3.2.1.52
   GA2 + H2O ⇌ N-Acetyl-D-galactosamine + Lactosylceramide  (cytoplasmic)
   Genes: EGW03263_1 or EGW06298_1 or EGW04522_1
   KEGG R03492

114. alpha-D-Galactosyl-(1->4)-beta-D-galactosyl-(1->4)-beta-D-glucosyl-(1<->1)-ceramide + N-Acetyl-D-galactosamine <=> Globoside + H2O (R04184__cytop), EC 3.2.1.52
   N-Acetyl-D-galactosamine + alpha-D-Galactosyl-(1->4)-beta-D-galactosyl-(1->4)-beta-D-glucosyl-(1<->1)-ceramide ⇌ Globoside + H2O  (cytoplasmic)
   Genes: EGW03263_1 or EGW06298_1 or EGW04522_1
   KEGG R04184

115. Gangliotriaosylceramide-II3 sulfate + H2O <=> Lactosylceramide sulfate + N-Acetyl-D-galactosamine (R12963__cytop), EC 3.2.1.52
   Gangliotriaosylceramide-II3 sulfate + H2O ⇌ N-Acetyl-D-galactosamine + Lactosylceramide sulfate  (cytoplasmic)
   Genes: EGW03263_1 or EGW06298_1 or EGW04522_1
   KEGG R12963

116. UDP-N-acetyl-D-galactosamine + Lactosylceramide sulfate <=> UDP + Gangliotriaosylceramide-II3 sulfate (R12962__cytop), EC 2.4.1.92
   UDP-N-acetyl-D-galactosamine + Lactosylceramide sulfate ⇌ UDP + Gangliotriaosylceramide-II3 sulfate  (cytoplasmic)
   Genes: EGW01764_1
   KEGG R12962

117. UDP-N-acetyl-alpha-D-glucosamine + Lactosylceramide <=> UDP + N-Acetyl-beta-D-glucosaminyl-(1->3)-beta-D-galactosyl-(1->4)-beta-D-glucosyl-(1<->1)-ceramide (R04493__cytop), EC 2.4.1.206
   UDP-N-acetyl-alpha-D-glucosamine + Lactosylceramide ⇌ UDP + N-Acetyl-beta-D-glucosaminyl-(1->3)-beta-D-galactosyl-(1->4)-beta-D-glucosyl-(1<->1)-ceramide  (cytoplasmic)
   Genes: EGW04280_1
   KEGG R04493

118. UDP-alpha-D-galactose + N-Acetyl-beta-D-glucosaminyl-(1->3)-beta-D-galactosyl-(1->4)-beta-D-glucosyl-(1<->1)-ceramide <=> UDP + beta-D-Galactosyl-(1->4)-N-acetyl-beta-D-glucosaminyl-(1->3)-beta-D-galactosyl-(1->4)-beta-D-glucosyl-(1<->1)-ceramide (R09755__cytop), EC 2.4.1.275
   N-Acetyl-beta-D-glucosaminyl-(1->3)-beta-D-galactosyl-(1->4)-beta-D-glucosyl-(1<->1)-ceramide + UDP-alpha-D-galactose ⇌ UDP + beta-D-Galactosyl-(1->4)-N-acetyl-beta-D-glucosaminyl-(1->3)-beta-D-galactosyl-(1->4)-beta-D-glucosyl-(1<->1)-ceramide  (cytoplasmic)
   Genes: EGW08775_1 or EGW02404_1 or EGW05509_1 or EGW08108_1 or EGW08561_1 or EGW13248_1
   KEGG R09755

119. UDP-N-acetyl-alpha-D-glucosamine + beta-D-Galactosyl-(1->4)-N-acetyl-beta-D-glucosaminyl-(1->3)-beta-D-galactosyl-(1->4)-beta-D-glucosyl-(1<->1)-ceramide <=> UDP + N-Acetyl-D-glucosaminyl-1,3-beta-D-galactosyl-1,4-N-acetyl-beta-D-glucosaminyl-1,3-beta-D-galactosyl-1,4-beta-D-glucosylceramide (R04659__cytop)
   UDP-N-acetyl-alpha-D-glucosamine + beta-D-Galactosyl-(1->4)-N-acetyl-beta-D-glucosaminyl-(1->3)-beta-D-galactosyl-(1->4)-beta-D-glucosyl-(1<->1)-ceramide ⇌ UDP + N-Acetyl-D-glucosaminyl-1,3-beta-D-galactosyl-1,4-N-acetyl-beta-D-glucosaminyl-1,3-beta-D-galactosyl-1,4-beta-D-glucosylceramide  (cytoplasmic)
   KEGG R04659